# Lysine degradation - Leptospira interrogans serovar Lai IPAV
KEGG pathway lie00310
Organism: Leptospira interrogans serovar Lai IPAV (Prokaryotes > Bacteria > Spirochaetota > Leptospira)
Genes are placed on KEGG's reference pathway by orthology. The organism may not use every step.
Class: Metabolism > Amino acid metabolism

Reactions
* Acetoacetyl-CoA => Acetyl-CoA. 2 Acetyl-CoA <=> CoA + Acetoacetyl-CoA (R00238, EC 2.3.1.9). Catalysed by acetyl-CoA C-acetyltransferase: paaJ (LIF_A2529), LIF_A3297.
* [Dihydrolipoyllysine-residue succinyltransferase] S-glutaryldihydrolipoyllysine => Glutaryl-CoA. Glutaryl-CoA + Enzyme N6-(dihydrolipoyl)lysine <=> CoA + [Dihydrolipoyllysine-residue succinyltransferase] S-glutaryldihydrolipoyllysine (R02571, EC 2.3.1.61). Catalysed by 2-oxoglutarate dehydrogenase E2 component (dihydrolipoamide succinyltransferase): aceF (LIF_A0991).
* Enzyme N6-(dihydrolipoyl)lysine => Enzyme N6-(lipoyl)lysine. Enzyme N6-(dihydrolipoyl)lysine + NAD+ <=> Enzyme N6-(lipoyl)lysine + NADH + H+ (R07618, EC 1.8.1.4). Catalysed by dihydrolipoyl dehydrogenase: lpd (LIF_A0992), lpd (LIF_A2351).
* L-Lysine <=> (3S)-3,6-Diaminohexanoate (R00461, EC 5.4.3.2). Catalysed by lysine 2,3-aminomutase: kamA (LIF_A2208), kamA (LIF_B239).
* 4-Trimethylammoniobutanal => 4-Trimethylammoniobutanoate. 4-Trimethylammoniobutanal + NAD+ + H2O <=> 4-Trimethylammoniobutanoate + NADH + H+ (R03283, EC 1.2.1.3). Catalysed by aldehyde dehydrogenase (NAD+): putA (LIF_A0712).
